# Cardiolipin Biosynthesis CL(10:0(3-OH)/14:0(3-OH)/10:0(3-OH)/14:0(3-OH)) (SMP0670918)

Organism: Escherichia coli (strain MS 21-1)
Category: Metabolite Pathway / Metabolic
Propagated by homology from SMP0631284

## Summary
Phospholipids are membrane components in E. coli. The major phospholipids of E. coli are phosphatidylethanolamine, phosphatidylglycerol, and cardiolipin. All phospholipids contain sn-glycerol-3-phosphate esterified with fatty acids at the sn-1 and sn-2 positions. The reaction starts from a glycerone phosphate (dihydroxyacetone phosphate) produced in glycolysis. The glycerone phosphate is transformed into an sn-glycerol 3-phosphate (glycerol 3 phosphate) by NADPH-driven glycerol-3-phosphate dehydrogenase. sn-Glycerol 3-phosphate is transformed to a 1-acyl-sn-glycerol 3-phosphate (lysophosphatidic acid). This can be achieved by an sn-glycerol-3-phosphate acyltransferase that interacts either with a long-chain acyl-CoA or with an acyl-[acp]. The 1-acyl-sn-glycerol 3-phosphate is transformed into a 1,2-diacyl-sn-glycerol 3-phosphate (phosphatidic acid) through a 1-acylglycerol-3-phosphate O-acyltransferase. This compound is then converted into a CPD-diacylglycerol through a CTP phosphatidate cytididyltransferase. CPD-diacylglycerol can be transformed either into an L-1-phosphatidylserine or an L-1-phosphatidylglycerol-phosphate through a phosphatidylserine synthase or a phosphatidylglycerophosphate synthase, respectively. The L-1-phosphatidylserine transforms into L-1-phosphatidylethanolamine through a phosphatidylserine decarboxylase. On the other hand, L-1-phosphatidylglycerol-phosphate gets transformed into an L-1-phosphatidyl-glycerol through a phosphatidylglycerophosphatase. These 2 products combine to produce a cardiolipin and an ethanolamine. The L-1 phosphatidyl-glycerol can also interact with cardiolipin synthase resulting in a glycerol and a cardiolipin.